De Novo Triacylglycerol Biosynthesis TG(20:0/18:0/i-13:0) (SMP0101882, PW102922)

Organism: Mus musculus
Category: Metabolite Pathway / Metabolic
Propagated by homology from SMP0033737

Steps
1. NADH + Dihydroxyacetone phosphate + Hydrogen Ion => NAD + Glycerol 3-phosphate; catalysed by Glycerol-3-phosphate dehydrogenase [NAD(+)], cytoplasmic (Gpd1)
2. Eicosanoyl-CoA + Glycerol 3-phosphate => Coenzyme A + LPA(20:0/0:0); catalysed by Glycerol-3-phosphate acyltransferase 1, mitochondrial (Gpam)
3. Transport: LPA(20:0/0:0) [Mitochondrial Outer Membrane] => LPA(20:0/0:0) [Endoplasmic Reticulum Membrane]
4. LPA(20:0/0:0) + Stearoyl-CoA => Coenzyme A + PA(20:0/18:0); catalysed by 1-acyl-sn-glycerol-3-phosphate acyltransferase beta (Agpat2)
5. Water + PA(20:0/18:0) => DG(20:0/18:0/0:0) + Phosphate; catalysed by Phosphatidate phosphatase LPIN1 (Lpin1)
6. DG(20:0/18:0/0:0) + Isotridecanoyl-CoA => Coenzyme A + TG(20:0/18:0/i-13:0); catalysed by Diacylglycerol O-acyltransferase 1 (Dgat1)

Linked pathways
Glycolysis via Dihydroxyacetone phosphate

Proteins
Diacylglycerol O-acyltransferase 1 (Dgat1, Q9Z2A7); Glycerol-3-phosphate acyltransferase 1, mitochondrial (Gpam, Q61586); Phosphatidate phosphatase LPIN1 (Lpin1, Q91ZP3); 1-acyl-sn-glycerol-3-phosphate acyltransferase beta (Agpat2, Q8K3K7); Glycerol-3-phosphate dehydrogenase [NAD(+)], cytoplasmic (Gpd1, P13707)

Metabolites
Coenzyme A; DG(20:0/18:0/0:0); Dihydroxyacetone phosphate; Eicosanoyl-CoA; Glycerol 3-phosphate; Hydrogen Ion; Isotridecanoyl-CoA; LPA(20:0/0:0); NAD; NADH; PA(20:0/18:0); Phosphate; Stearoyl-CoA; TG(20:0/18:0/i-13:0); Water

Summary
A triglyceride (TG, triacylglycerol, TAG, or triacylglyceride) is an ester derived from glycerol and three fatty acids. Triglycerides are the main constituents of body fat in humans and other animals, as well as vegetable fat. They are also present in the blood to enable the bidirectional transference of adipose fat and blood glucose from the liver, and are a major component of human skin oils (Wikipedia). De novo biosynthesis of triglycerides is also known as the phosphatidic acid pathway, and it is mainly associated with the liver and adipose tissue. All membrane-localized enzymes are coloured dark green in the image. First, dihydroxyacetone phosphate (or glycerone phosphate) from glycolysis is used by the cytosolic enzyme glycerol-3-phosphate dehydrogenase [NAD(+)] to synthesize sn-glycerol 3-phosphate. Second, the mitochondrial outer membrane enzyme glycerol-3-phosphate acyltransferase esterifies an acyl-group to the sn-1 position of sn-glycerol 3-phosphate to form 1-acyl-sn-glycerol 3-phosphate (lysophosphatidic acid or LPA). The next three steps are localized to the endoplasmic reticulum membrane. The enzyme 1-acyl-sn-glycerol-3-phosphate acyltransferase converts LPA into phosphatidic acid (1,2-diacyl-sn-glycerol 3-phosphate) by esterifying an acyl-group to the sn-2 position of the glycerol backbone. Next, magnesium-dependent phosphatidate phosphatase catalyzes the conversion of phosphatidic acid into diacylglycerol. Last, the enzyme diacylglycerol O-acyltransferase synthesizes triacylglycerol from diacylglycerol and a fatty acyl-CoA.

References
PMID 8944226, PMID 3027100, PMID 3755721, PMID 3015943, PMID 11792863, PMID 11138012, PMID 16141072